Biotin metabolism in Cronobacter sakazakii 701
Subsystem of AGORA2 Cronobacter sakazakii 701, a genome-scale metabolic model of Cronobacter sakazakii 701, version 2.01. It holds 9 reactions and 13 genes.

reaction | equation | compartment | EC | gene rule | PMID
8-amino-7-oxononanoate synthase | L-alanine + H+ + Pimeloyl-CoA <=> 8-Amino-7-oxononanoate + CO2 + CoA | cytosol | 2.3.1.47 | WP_044594506.1 or BN129_RS05950 | -
adenosylmethionine-8-amino-7-oxononanoate transaminase | 8-Amino-7-oxononanoate + S-Adenosyl-L-methionine <=> S-Adenosyl-4-methylthio-2-oxobutanoate + 7,8-Diaminononanoate | cytosol | 2.6.1.62 | BN129_RS05940 | -
dethiobiotin synthase | ATP + CO2 + 7,8-Diaminononanoate => ADP + Dethiobiotin + 3 H+ + phosphate | cytosol | 6.3.3.3 | BN129_RS10365 or BN129_RS05960 | -
Biotin synthase | S-Adenosyl-L-methionine + Dethiobiotin + Sulfur => Biotin + 5-Deoxyadenosine + H+ + L-methionine | cytosol | 2.8.1.6 | bioB [WP_004385710.1] or BN129_RS05945 | -
Biotin-amide amidohydrolase | Biotin amide + H2O <=> Biotin + Ammonium | cytosol | - | WP_004386943.1 or BN129_RS22210 | -
Biotin sulfoxide reductase | d-biotin d-sulfoxide + H+ + NADH => Biotin + H2O + NAD+ | cytosol | 1.-.-.- | BN129_RS19825 | -
Biotin sulfoxide reductase | d-biotin d-sulfoxide + H+ + NADPH => Biotin + H2O + NADP+ | cytosol | 1.-.-.- | BN129_RS19825 | -
biotin-carboxyl-carrier-protein:carbon-dioxide ligase (ADP-forming) | Holocarboxylase (biotin covalent bound to Lys residue of apoC) + ATP + Bicarbonate => ADP + Carboxybiotin-carboxyl-carrier protein + H+ + phosphate | cytosol | - | BN129_RS22965 and BN129_RS22960 and unknown gene and BN129_RS22715 | -
Biotinidase (Biotin) | Biocytin + H2O => Biotin + L-lysine | cytosol | 3.5.1.12 | WP_004386943.1 or BN129_RS22210 | -